Path2Models BMID000000141770: genome-scale metabolic model of Thermobispora bispora (strain ATCC 19993 / DSM 43833 / CBS 139.67 / JCM 10125 / NBRC 14880 / R51)
Generated automatically from KEGG and MetaCyc with the SuBliMinaL Toolbox for the Path2Models project (PMID 24180668). The file also holds 1851 placeholder transport steps without genes, one for each metabolite, which are not listed.

The model has 1845 reactions, 3639 metabolites and 1461 genes. Metabolites by compartment: intracellular 1803, extracellular 1803, biomass 33.
The model assigns no subsystems; reactions are grouped by the KEGG pathway of their KEGG reaction, so a group may be only a fragment of its pathway. Arrows are two-way because the pipeline did not curate directions.

Subsystems (reactions, genes):
- Reactions with no subsystem: 685, 512
- Purine metabolism: 91, 127
- Pyrimidine metabolism: 63, 72
- Porphyrin and chlorophyll metabolism: 57, 59
- Arginine and proline metabolism: 51, 83
- Glycolysis / Gluconeogenesis: 42, 71
- Pyruvate metabolism: 38, 74
- Fatty acid biosynthesis: 37, 18
- Cysteine and methionine metabolism: 35, 32
- Amino sugar and nucleotide sugar metabolism: 33, 50
- Glycine, serine and threonine metabolism: 32, 62
- Carbon fixation pathways in prokaryotes: 32, 78
- Valine, leucine and isoleucine degradation: 31, 41
- Methane metabolism: 30, 58
- Phenylalanine, tyrosine and tryptophan biosynthesis: 30, 47
- Starch and sucrose metabolism: 29, 35
- Alanine, aspartate and glutamate metabolism: 29, 50
- Citrate cycle (TCA cycle): 26, 42
- Aminoacyl-tRNA biosynthesis: 26, 52
- Glyoxylate and dicarboxylate metabolism: 25, 44
- Fatty acid degradation: 25, 42
- Valine, leucine and isoleucine biosynthesis: 24, 27
- Pantothenate and CoA biosynthesis: 23, 34
- Carbon fixation in photosynthetic organisms: 22, 34
- One carbon pool by folate: 22, 20
- Phenylalanine metabolism: 21, 26
- Nicotinate and nicotinamide metabolism: 21, 21
- Pentose phosphate pathway: 20, 37
- Butanoate metabolism: 20, 47
- Fatty acid elongation: 19, 27
- Terpenoid backbone biosynthesis: 19, 28
- Ubiquinone and other terpenoid-quinone biosynthesis: 19, 22
- Histidine metabolism: 19, 35
- Folate biosynthesis: 19, 20
- Aminobenzoate degradation: 18, 21
- Tryptophan metabolism: 17, 35
- Vitamin B6 metabolism: 17, 19
- Lysine biosynthesis: 16, 30
- Peptidoglycan biosynthesis: 16, 25
- Propanoate metabolism: 15, 27
- Fructose and mannose metabolism: 14, 20
- Sulfur metabolism: 14, 15
- Glycerophospholipid metabolism: 14, 23
- Galactose metabolism: 13, 12
- Glutathione metabolism: 13, 24
- Benzoate degradation: 13, 40
- Nitrogen metabolism: 12, 24
- Thiamine metabolism: 12, 15
- Riboflavin metabolism: 12, 16
- Inositol phosphate metabolism: 11, 14
- beta-Alanine metabolism: 11, 15
- Selenocompound metabolism: 11, 11
- Pentose and glucuronate interconversions: 10, 13
- Tyrosine metabolism: 10, 16
- Glycerolipid metabolism: 10, 13
- Cyanoamino acid metabolism: 10, 20
- alpha-Linolenic acid metabolism: 10, 17
- Ascorbate and aldarate metabolism: 9, 8
- Biosynthesis of unsaturated fatty acids: 9, 15
- Lysine degradation: 9, 28
- Biotin metabolism: 8, 8
- Styrene degradation: 7, 12
- Chlorocyclohexane and chlorobenzene degradation: 7, 3
- Chloroalkane and chloroalkene degradation: 7, 5
- Steroid degradation: 7, 4
- D-Glutamine and D-glutamate metabolism: 6, 22
- Dioxin degradation: 6, 10
- Atrazine degradation: 5, 11
- Taurine and hypotaurine metabolism: 5, 13
- Geraniol degradation: 5, 5
- C5-Branched dibasic acid metabolism: 5, 12
- Polycyclic aromatic hydrocarbon degradation: 5, 7
- Streptomycin biosynthesis: 5, 9
- Toluene degradation: 5, 13
- Limonene and pinene degradation: 5, 5
- Tropane, piperidine and pyridine alkaloid biosynthesis: 4, 4
- Bisphenol degradation: 4, 1
- Lipoic acid metabolism: 4, 3
- Biosynthesis of type II polyketide products: 4, 3
- Xylene degradation: 4, 10
- Glucosinolate biosynthesis: 3, 4
- Isoquinoline alkaloid biosynthesis: 3, 5
- Caprolactam degradation: 3, 5
- Butirosin and neomycin biosynthesis: 3, 7
- Lipopolysaccharide biosynthesis: 3, 5
- Synthesis and degradation of ketone bodies: 2, 7
- Penicillin and cephalosporin biosynthesis: 2, 3
- Novobiocin biosynthesis: 2, 6
- Fluorobenzoate degradation: 2, 1
- D-Alanine metabolism: 2, 6
- Naphthalene degradation: 2, 2
- Ethylbenzene degradation: 2, 2
- Primary bile acid biosynthesis: 2, 1
- Glycosphingolipid biosynthesis - ganglio series: 2, 1
- Retinol metabolism: 2, 2
- Glycosaminoglycan degradation: 2, 1
- Phenylpropanoid biosynthesis: 2, 7
- Biosynthesis of siderophore group nonribosomal peptides: 1, 2
- Benzoxazinoid biosynthesis: 1, 3
- Polyketide sugar unit biosynthesis: 1, 1
- Biosynthesis of vancomycin group antibiotics: 1, 1
- Tetracycline biosynthesis: 1, 3
- Aflatoxin biosynthesis: 1, 3
- Nitrotoluene degradation: 1, 9
- Ether lipid metabolism: 1, 1
- Arachidonic acid metabolism: 1, 2
- Zeatin biosynthesis: 1, 1
- N-Glycan biosynthesis: 1, 1
- Phosphonate and phosphinate metabolism: 1, 1
- Stilbenoid, diarylheptanoid and gingerol biosynthesis: 1, 1
- Biosynthesis of ansamycins: 1, 1
- Caffeine metabolism: 1, 1
- Linoleic acid metabolism: 1, 1

Biomass reaction BIOMASS_REACTION: glycine + L-tyrosine zwitterion + L-aspartate(1-) + L-lysinium(1+) + L-threonine zwitterion + L-isoleucine zwitterion + L-leucine zwitterion + L-valine zwitterion + L-argininium(1+) + L-asparagine zwitterion + glutamate(1-) + L-glutamine zwitterion + L-proline + L-histidine zwitterion + L-alanine zwitterion + L-serine + L-cysteine zwitterion + L-methionine zwitterion + L-phenylalanine + L-tryptophan zwitterion + AMP + GMP(3-) + CMP + UMP(2-) + dAMP + dGMP(2-) + dCMP(2-) + dTMP + glycogen + ATP => ADP + phosphate + biomass